Riboflavin metabolism in Listeria monocytogenes serotype 1/2a (strain 08-5923)
Subsystem of Path2Models BMID000000141212, a genome-scale metabolic model of Listeria monocytogenes serotype 1/2a (strain 08-5923). It holds 5 reactions and 2 genes.
The model assigns no subsystems; reactions are grouped by the KEGG pathway of their KEGG reaction, so a group may be only a fragment of its pathway. Arrows are two-way because the pipeline did not curate directions.

reaction | equation | compartment | EC | gene rule | PMID
ATP:FMN adenylyltransferase | H(+) + ATP + flavin mononucleotide <-> diphosphate(3-) + FAD | intracellular | 2.7.7.2 | LM5923_1421 | -
ATP:riboflavin 5'-phosphotransferase | H(+) + flavin mononucleotide + ADP <-> riboflavin + ATP | intracellular | 2.7.1.26 | LM5923_1421 | -
CTP:riboflavin 5'-phosphotransferase | H(+) + CDP + flavin mononucleotide <-> riboflavin + CTP(3-) | intracellular | 2.7.1.161 | LM5923_1421 | -
FMNH2:NADP+ oxidoreductase | 2 H(+) + flavin mononucleotide + NADPH <-> FMNH2 + NADP(+) | intracellular | 1.5.1.-, 1.5.1.29, 1.5.1.38, 1.5.1.39 | LM5923_2499 | -
FMNH2:NAD+ oxidoreductase | 2 H(+) + NADH(2-) + flavin mononucleotide <-> FMNH2 + NAD(+) | intracellular | 1.5.1.-, 1.5.1.29, 1.5.1.39, 1.5.1.41, 1.5.1.42 | LM5923_2499 | -